Path2Models BMID000000140548: Carbon fixation pathways in prokaryotes
Organism: Staphylococcus pseudintermedius (strain HKU10-03)
29 reactions and 52 genes.
The model assigns no subsystems; reactions are grouped by the KEGG pathway of their KEGG reaction, so a group may be only a fragment of its pathway. Arrows are two-way because the pipeline did not curate directions.

1. Succinate:CoA ligase (ADP-forming), EC 6.2.1.4, 6.2.1.5
   ADP + phosphate + succinyl-CoA(5-) <=> CoA + succinate(2-) + ATP  (intracellular)
   Genes: SPSINT_0973 or SPSINT_0974
   KEGG R00405

2. Succinate:(acceptor) oxidoreductase, EC 1.3.5.1, 1.3.99.1
   H(+) + succinate(2-) + FAD <=> H(+) + FADH2 + fumarate(2-)  (intracellular)
   Genes: SPSINT_0848 or SPSINT_0849 or SPSINT_0850
   KEGG R00408

3. (S)-malate hydro-lyase (fumarate-forming), EC 4.2.1.2
   H2O + fumarate(2-) <=> (S)-malate  (intracellular)
   Genes: SPSINT_1599 or MetaCyc_GH0P_1633_MONOMER
   KEGG R01082

4. (S)-malate:NAD+ oxidoreductase, EC 1.1.1.299, 1.1.1.37, 1.1.1.38
   H(+) + NADH(2-) + oxaloacetate <=> NAD(+) + (S)-malate  (intracellular)
   Genes: SPSINT_0402 or MetaCyc_GH0P_422_MONOMER
   KEGG R00342

5. succinyl-CoA:malate CoA-transferase, EC 2.8.3.-
   succinyl-CoA(5-) + (S)-malate <=> (S)-malyl-CoA + succinate(2-)  (intracellular)
   Genes: SPSINT_0973 or SPSINT_0974
   KEGG R00406

6. (S)-3-Hydroxybutanoyl-CoA:NAD+ oxidoreductase, EC 1.1.1.157, 1.1.1.211, 1.1.1.35
   H(+) + NADH(2-) + acetoacetyl-CoA(4-) <=> (S)-3-hydroxybutanoyl-CoA(4-) + NAD(+)  (intracellular)
   Genes: SPSINT_2293
   KEGG R01975

7. (S)-3-Hydroxybutanoyl-CoA hydro-lyase, EC 4.2.1.-, 4.2.1.116, 4.2.1.17, 4.2.1.55
   H2O + crotonoyl-CoA(4-) <=> (S)-3-hydroxybutanoyl-CoA(4-)  (intracellular)
   Genes: MetaCyc_GH0P_2370_MONOMER
   KEGG R03026

8. 5-methyltetrahydrofolate:NAD+ oxidoreductase, EC 1.5.1.20
   H(+) + NADH(2-) + (6R)-5,10-methylenetetrahydrofolate <=> 5-methyltetrahydrofolate(2-) + NAD(+)  (intracellular)
   Genes: MetaCyc_GH0P_21_MONOMER
   KEGG R07168

9. isocitrate hydro-lyase (cis-aconitate-forming), EC 4.2.1.3
   H2O + cis-aconitate(3-) <=> isocitrate(3-)  (intracellular)
   Genes: SPSINT_1079
   KEGG R01900

10. Isocitrate:NADP+ oxidoreductase (decarboxylating), EC 1.1.1.42
   CO(2) + 2-oxoglutarate + NADPH <=> NADP(+) + isocitrate(3-)  (intracellular)
   Genes: SPSINT_1452
   KEGG R00267

11. 5,10-methylenetetrahydrofolate:NADP+ oxidoreductase, EC 1.5.1.5
   (6R)-5,10-methylenetetrahydrofolate + NADP(+) <=> (6R)-5,10-methenyltetrahydrofolate + NADPH  (intracellular)
   Genes: SPSINT_0770 or MetaCyc_GH0P_794_MONOMER
   KEGG R01220

12. 5,10-Methenyltetrahydrofolate 5-hydrolase (decyclizing), EC 3.5.4.9, 6.3.4.3
   H2O + (6R)-5,10-methenyltetrahydrofolate <=> H(+) + 10-formyltetrahydrofolate(2-)  (intracellular)
   Genes: SPSINT_0770 or MetaCyc_GH0P_794_MONOMER
   KEGG R01655

13. Formate:tetrahydrofolate ligase (ADP-forming), EC 3.5.4.9, 6.3.4.3
   ATP + formate + (6S)-5,6,7,8-tetrahydrofolate <=> 10-formyltetrahydrofolate(2-) + ADP + phosphate  (intracellular)
   Genes: SPSINT_1499 or SPSINT_0779 or SPSINT_0780 or MetaCyc_GH0P_1524_MONOMER
   KEGG R00943

14. formate:NADP+ oxidoreductase, EC 1.2.1.2, 1.2.1.43
   formate + NADP(+) <=> CO(2) + NADPH  (intracellular)
   Genes: SPSINT_1970
   KEGG R00134

15. 2-oxoglutarate:ferredoxin oxidoreductase (decarboxylating), EC 1.2.7.3
   2 H(+) + CO(2) + 2 reduced ferredoxin + succinyl-CoA(5-) <=> CoA + 2 oxidized ferredoxin + 2-oxoglutarate  (intracellular)
   Genes: SPSINT_1022 or SPSINT_1023 or SPSINT_0805 or SPSINT_1125 or SPSINT_1126 or SPSINT_1212
   KEGG R01197

16. pyruvate:ferredoxin 2-oxidoreductase (CoA-acetylating), EC 1.2.7.-, 1.2.7.1
   H(+) + CO(2) + reduced ferredoxin + acetyl-CoA(4-) <=> CoA + oxidized ferredoxin + pyruvate  (intracellular)
   Genes: SPSINT_0802 or SPSINT_0803 or SPSINT_0804 or SPSINT_0805 or SPSINT_1212 or SPSINT_2094
   KEGG R01196

17. Pyruvate:carbon-dioxide ligase (ADP-forming), EC 6.4.1.1
   pyruvate + ATP + bicarbonate <=> H(+) + oxaloacetate + ADP + phosphate  (intracellular)
   Genes: SPSINT_0823 or MetaCyc_GH0P_847_MONOMER
   KEGG R00344

18. acetyl-CoA:oxaloacetate C-acetyltransferase [(pro-S)-carboxymethyl-forming, ADP-phosphorylating], EC 2.3.3.8, 4.1.3.6
   CoA + citrate + ATP <=> acetyl-CoA(4-) + oxaloacetate + ADP + phosphate  (intracellular)
   Genes: SPSINT_1453
   KEGG R00352

19. Acetate:CoA ligase (AMP-forming), EC 6.2.1.1
   diphosphate(3-) + AMP + acetyl-CoA(4-) <=> CoA + acetate + ATP  (intracellular)
   Genes: SPSINT_1500 or MetaCyc_GH0P_1525_MONOMER
   KEGG R00235

20. ATP:acetate phosphotransferase, EC 2.7.2.1, 2.7.2.15
   acetyl phosphate(2-) + ADP <=> acetate + ATP  (intracellular)
   Genes: SPSINT_1468 or MetaCyc_GH0P_1493_MONOMER
   KEGG R00315

21. Acetyl-CoA:acetyl-CoA C-acetyltransferase, EC 2.3.1.16, 2.3.1.9
   CoA + acetoacetyl-CoA(4-) <=> 2 acetyl-CoA(4-)  (intracellular)
   Genes: SPSINT_0260
   KEGG R00238

22. acetyl-CoA:phosphate acetyltransferase, EC 2.3.1.8
   CoA + acetyl phosphate(2-) <=> acetyl-CoA(4-) + phosphate  (intracellular)
   Genes: SPSINT_0282 or MetaCyc_GH0P_302_MONOMER
   KEGG R00230

23. Acetyl-CoA:carbon-dioxide ligase (ADP-forming), EC 6.4.1.2
   H(+) + malonyl-CoA(5-) + ADP + phosphate <=> acetyl-CoA(4-) + ATP + bicarbonate  (intracellular)
   Genes: SPSINT_1223 or SPSINT_1224 or SPSINT_1370 or SPSINT_1371 or SPSINT_1456 or SPSINT_1457
   KEGG R00742

24. phosphate:oxaloacetate carboxy-lyase (adding phosphate;phosphoenolpyruvate-forming), EC 4.1.1.31
   H(+) + oxaloacetate + phosphate <=> CO(2) + H2O + phosphoenolpyruvate  (intracellular)
   Genes: SPSINT_1551
   KEGG R00345

25. ATP:pyruvate,phosphate phosphotransferase, EC 2.7.9.1
   pyruvate + ATP + phosphate <=> H(+) + diphosphate(3-) + AMP + phosphoenolpyruvate  (intracellular)
   Genes: SPSINT_0102 or MetaCyc_GH0P_102_MONOMER
   KEGG R00206

26. ATP:pyruvate,water phosphotransferase, EC 2.7.9.2
   H2O + pyruvate + ATP <=> 2 H(+) + AMP + phosphoenolpyruvate + phosphate  (intracellular)
   Genes: SPSINT_1454 or MetaCyc_GH0P_102_MONOMER
   KEGG R00199

27. citrate hydro-lyase (cis-aconitate-forming), EC 4.2.1.3, 4.2.1.4
   H2O + cis-aconitate(3-) <=> citrate  (intracellular)
   Genes: SPSINT_1079 or MetaCyc_GH0P_1104_MONOMER
   KEGG R01325

28. Vinylacetyl-CoA delta3-delta2-isomerase, EC 5.3.3.3
   crotonoyl-CoA(4-) <=> vinylacetyl-CoA(4-)  (intracellular)
   KEGG R03031

29. 4-hydroxybutanoyl-CoA hydro-lyase, EC 4.2.1.120
   H2O + vinylacetyl-CoA(4-) <=> 4-hydroxybutyryl-CoA(4-)  (intracellular)
   KEGG R05337

Genes: SPSINT_1500, MetaCyc_GH0P_1525_MONOMER, SPSINT_1022, SPSINT_1023, SPSINT_0805, SPSINT_1125, SPSINT_1126, SPSINT_1212, SPSINT_0973, SPSINT_0974, SPSINT_1599, MetaCyc_GH0P_1633_MONOMER, SPSINT_1079, MetaCyc_GH0P_1104_MONOMER, SPSINT_0402, MetaCyc_GH0P_422_MONOMER, SPSINT_0823, MetaCyc_GH0P_847_MONOMER, SPSINT_2293, SPSINT_0260, SPSINT_0282, MetaCyc_GH0P_302_MONOMER, SPSINT_1468, MetaCyc_GH0P_1493_MONOMER, SPSINT_1452, SPSINT_0102, MetaCyc_GH0P_102_MONOMER, SPSINT_1223, SPSINT_1224, SPSINT_1370, SPSINT_1371, SPSINT_1456, SPSINT_1457, SPSINT_0848, SPSINT_0849, SPSINT_0850, SPSINT_0770, MetaCyc_GH0P_794_MONOMER, SPSINT_1499, SPSINT_0779, SPSINT_0780, MetaCyc_GH0P_1524_MONOMER, SPSINT_0802, SPSINT_0803, SPSINT_0804, SPSINT_2094, SPSINT_1453, SPSINT_1551, SPSINT_1454, SPSINT_1970, MetaCyc_GH0P_21_MONOMER, MetaCyc_GH0P_2370_MONOMER